Aromatic Acid Breakdown in an organism or community that the file does not name
Subsystem of NT5004 (franciscozorrilla/melanie_screen_GEMs), a genome-scale metabolic model of an organism or community that the file does not name. It holds 3 reactions and 3 genes.
The model file names no subsystems; reactions are grouped by the subsystem or pathway that their identifiers have in BiGG, VMH, KEGG or MetaCyc, so a group may be only a fragment of its pathway.

reaction | equation | compartment | EC | gene rule | PMID
3HOXPACt2pp: HPA permease | H+ [periplasm] + 3 Hydroxyphenylacetic acid [periplasm] => H+ [cytosol] + 3 Hydroxyphenylacetic acid [cytosol] | several | - | NZ_CP040530_1_4848 | -
3HPAOX: HPA monooxygenase | H+ + Nicotinamide adenine dinucleotide - reduced + O2 + 3 Hydroxyphenylacetic acid => H2O + Nicotinamide adenine dinucleotide + 3-4-Dihydroxyphenylacetate | cytosol | 1.14.14.9 | NZ_CP040530_1_3509 | -
PACt1: Phenylacetic acid transport via outer membrane porin | Phenylacetic acid [extracellular space] <=> Phenylacetic acid [periplasm] | several | - | NZ_CP040530_1_3031 | -